Fructose and mannose metabolism in an organism or community that the file does not name
Subsystem of MegaModel for ASV00239;seqs=120783;samples=1230 from 2 members (ModelSEED/MicrobiomeNotebooks), a genome-scale metabolic model of an organism or community that the file does not name. It holds 4 reactions and 6 genes.
The model file names no subsystems; reactions are grouped by the subsystem or pathway that their identifiers have in BiGG, VMH, KEGG or MetaCyc, so a group may be only a fragment of its pathway.

1. D-Fructose 1-Phosphate D-Glyceraldehyde-3-Phosphate-Lyase (FBA2), EC 4.1.2.13
   D-Fructose 1-phosphate ⇌ Dihydroxyacetone phosphate + D-Glyceraldehyde  (cytosol)
   Genes: A4V00_RS16990 or A4V00_RS03610

2. GDP-L-Fucose Synthase (GFUCS), EC 1.1.1.271
   GDP-4-dehydro-6-deoxy-alpha-D-mannose(2-) + proton + Nicotinamide adenine dinucleotide phosphate - reduced → GDP-L-fucose(2-) + Nicotinamide adenine dinucleotide phosphate  (cytosol)
   Genes: A4V00_RS01710

3. Alpha-galactosidase (EC 3.2.1.22) (MANA4)
   mannotriose (beta-1,4) + Water ⇌ D-Galactose + Melibiose  (cytosol)
   Genes: A4V00_RS16380 or A4V00_RS08370

4. D-Sorbitol Dehydrogenase (D-Fructose Producing) (SBTD_D2), EC 1.1.1.14, 1.1.1.15
   D-glucitol + Nicotinamide adenine dinucleotide → D-Fructose + proton + Nicotinamide adenine dinucleotide - reduced  (cytosol)
   Genes: A4V00_RS04390